# Cardiolipin Biosynthesis CL(11:0/21:0/a-21:0/25:0) (SMP0185585)

Organism: Homo sapiens
Category: Metabolite Pathway / Metabolic

## Description
Cardiolipin (CL) is an important component of the inner mitochondrial membrane where it constitutes about 20% of the total lipid composition. It is essential for the optimal function of numerous enzymes that are involved in mitochondrial energy metabolism (Wikipedia). Cardiolipin biosynthesis occurs mainly in the mitochondria, but there also exists an alternative synthesis route for CDP-diacylglycerol that takes place in the endoplasmic reticulum. This second route may supplement this pathway. All membrane-localized enzymes are coloured dark green in the image. First, dihydroxyacetone phosphate (or glycerone phosphate) from glycolysis is used by the cytosolic enzyme glycerol-3-phosphate dehydrogenase [NAD(+)] to synthesize sn-glycerol 3-phosphate. Second, the mitochondrial outer membrane enzyme glycerol-3-phosphate acyltransferase esterifies an acyl-group to the sn-1 position of sn-glycerol 3-phosphate to form 1-acyl-sn-glycerol 3-phosphate (lysophosphatidic acid or LPA). Third, the enzyme 1-acyl-sn-glycerol-3-phosphate acyltransferase converts LPA into phosphatidic acid (PA or 1,2-diacyl-sn-glycerol 3-phosphate) by esterifying an acyl-group to the sn-2 position of the glycerol backbone. PA is then transferred to the inner mitochondrial membrane to continue cardiolipin synthesis. Fourth, magnesium-dependent phosphatidate cytidylyltransferase catalyzes the conversion of PA into CDP-diacylglycerol. Fifth, CDP-diacylglycerol--glycerol-3-phosphate 3-phosphatidyltransferase synthesizes phosphatidylglycerophosphate (PGP). Sixth, phosphatidylglycerophosphatase and protein-tyrosine phosphatase dephosphorylates PGP to form phosphatidylglycerol (PG). Last, cardiolipin synthase catalyzes the synthesis of cardiolipin by transferring a phosphatidyl group from a second CDP-diacylglycerol to PG. It requires a divalent metal cation cofactor.

## References
PMID 16678169, PMID 21173190, PMID 22409430, PMID 18238778, PMID 16460752, PMID 24549054, PMID 7772607, PMID 14702039, PMID 17974005